Biosynthesis of vancomycin group antibiotics in Roseobacter litoralis (strain ATCC 49566 / DSM 6996 / JCM 21268 / NBRC 15278 / OCh 149)
Subsystem of Path2Models BMID000000141120, a genome-scale metabolic model of Roseobacter litoralis (strain ATCC 49566 / DSM 6996 / JCM 21268 / NBRC 15278 / OCh 149). It holds 1 reaction and 2 genes.
The model assigns no subsystems; reactions are grouped by the KEGG pathway of their KEGG reaction, so a group may be only a fragment of its pathway. Arrows are two-way because the pipeline did not curate directions.

- H2O + dTDP-4-dehydro-6-deoxy-alpha-D-glucose <=> dTDP-alpha-D-glucose in the intracellular. dTDPglucose 4,6-hydro-lyase (EC 4.2.1.46), encoded by RLO149_p630170 or MetaCyc_GJEH_4622_MONOMER.

Genes: RLO149_p630170, MetaCyc_GJEH_4622_MONOMER